Folate metabolism in Helicobacter pylori GAM244Ai
Subsystem of AGORA2 Helicobacter pylori GAM244Ai, a genome-scale metabolic model of Helicobacter pylori GAM244Ai, version 2.01. It holds 25 reactions and 20 genes.
Reactions are grouped by the subsystem they have in other AGORA2 strains.

1. 4-amino-4-deoxychorismate synthase (ADCS), EC 2.6.1.85
   chorismate + L-glutamine → 4-amino-4-deoxychorismate + L-glutamate  (cytoplasm)
   Genes: 1159035.3.1262_21.peg or 1159035.3.1416_22.peg
   MetaNetX MNXR30623

2. 4-aminobenzoate synthase (ADCL), EC 4.1.3.38
   4-amino-4-deoxychorismate → 4-Aminobenzoate + H+ + Pyruvate  (cytoplasm)
   Genes: 1159035.3.1416_22.peg
   MetaNetX MNXR467

3. dihydropteroate synthase (DHPS), EC 2.5.1.15
   2-Amino-4-hydroxy-6-hydroxymethyl-7,8-dihydropteridine + 4-Aminobenzoate → Dihydropteroate + H2O  (cytoplasm)
   Genes: WP_001945301.1 or HMPREF1407_RS07385 or WP_001943906.1
   MetaNetX MNXR1587

4. dihydrofolate synthase (DHFS), EC 6.3.2.12
   ATP + Dihydropteroate + L-glutamate → ADP + 7,8-Dihydrofolate + H+ + phosphate  (cytoplasm)
   Genes: 1159035.3.261_11_19.peg
   MetaNetX MNXR32670

5. dihydrofolate reductase (DHFOR2), EC 1.5.1.3
   7,8-Dihydrofolate + NADP+ ⇌ Folate + NADPH  (cytoplasm)
   Genes: HMPREF1407_RS07385
   MetaNetX MNXR2269

6. Dihydrofolate Reductase (DHFR), EC 1.5.1.3
   7,8-Dihydrofolate + H+ + NADPH ⇌ NADP+ + 5,6,7,8-Tetrahydrofolate  (cytoplasm)
   Genes: 1159035.3.474_13.peg
   Rhea 15012; KEGG R00939; MetaNetX MNXR97401

7. 5-Formyltetrahydrofolate:L-glutamate N-formiminotransferase (5MTHFGLUNFT)
   5-formyltetrahydrofolate(2-) + L-glutamate ⇌ H+ + N-Formyl-L-glutamate + 5,6,7,8-Tetrahydrofolate  (cytoplasm)
   Genes: WP_001944938.1 or HMPREF1407_RS05340

8. TetrahydrofolateL-glutamate gamma-ligase (ADP-forming) (FPGS_tm), EC 6.3.2.17
   ATP + L-glutamate + 5,6,7,8-Tetrahydrofolate → ADP + H+ + phosphate + Tetrahydrofolyl-[Glu](2)  (cytoplasm)
   Genes: 1159035.3.261_11_19.peg
   MetaNetX MNXR82872

9. Glutamate formiminotransferase (EC 2.1.2.5) @ Glutamate formyltransferase (GLUFORT)
   5-Formiminotetrahydrofolate + L-glutamate ⇌ N-Formimidoyl-L-glutamate + H+ + 5,6,7,8-Tetrahydrofolate  (cytoplasm)
   Genes: WP_001944938.1 or HMPREF1407_RS05340
   MetaNetX MNXR32839

10. dihydropteroate synthase (FOLD3), EC 2.5.1.15
   2-Amino-4-hydroxy-6-hydroxymethyl-7,8-dihydropteridine diphosphate + 4-Aminobenzoate → Dihydropteroate + Diphosphate  (cytoplasm)
   Genes: 1159035.3.474_13.peg
   MetaNetX MNXR69004

11. Folylpolyglutamate Synthetase (10Fthf) (FPGS7), EC 6.3.2.17
   10-Formyltetrahydrofolate + ATP + 4 L-glutamate → 10-formyltetrahydrofolate-[Glu](5) + ADP + 3 H2O + H+ + phosphate  (cytoplasm)
   Genes: HMPREF1407_RS02140 and HMPREF1407_RS02140
   MetaNetX MNXR81305

12. Meso-diaminopimelate D-dehydrogenase (DAPMDH), EC 1.4.1.16
   meso-2,6-Diaminoheptanedioate + H2O + NADP+ ⇌ H+ + L-2-Amino-6-oxopimelate + NADPH + Ammonium  (cytoplasm)
   Genes: 1159035.3.1413.peg
   MetaNetX MNXR93769

13. Dihydroneopterin triphosphate pyrophosphatase (DNTPPA), EC 3.6.1.-
   7,8-dihydroneopterin 3-triphosphate(4-) + H2O → Dihydroneopterin monophosphate + H+ + Diphosphate  (cytoplasm)
   MetaNetX MNXR1717

14. Dihydroneopterin monophosphate dephosphorylase (DNMPPA), EC 3.6.1.-
   Dihydroneopterin monophosphate + H2O → Dihydroneopterin + phosphate  (cytoplasm)
   MetaNetX MNXR1716

15. dihydroneopterin aldolase (DHNPA), EC 4.1.2.25
   Dihydroneopterin → 2-Amino-4-hydroxy-6-hydroxymethyl-7,8-dihydropteridine + glycolaldehyde  (cytoplasm)
   Genes: 1159035.3.141_7.peg or 1159035.3.1546_7.peg
   MetaNetX MNXR1567

16. 2-amino-4-hydroxy-6-hydroxymethyldihydropteridine diphosphokinase (HPPK), EC 2.7.6.3
   2-Amino-4-hydroxy-6-hydroxymethyl-7,8-dihydropteridine + ATP → 2-Amino-4-hydroxy-6-hydroxymethyl-7,8-dihydropteridine diphosphate + AMP + H+  (cytoplasm)
   Genes: 1159035.3.352.peg
   MetaNetX MNXR55638

17. 5-Formethyltetrahydrofolate Cyclo-Ligase (FTHFCL), EC 6.3.3.2
   5-formyltetrahydrofolate(2-) + ATP → ADP + 5,10-Methenyltetrahydrofolate + phosphate  (cytoplasm)
   Genes: HMPREF1407_RS00355 or WP_001943947.1
   Rhea 10491; KEGG R02301; MetaNetX MNXR99668

18. Methenyltetrahydrofolate Cyclohydrolase (MTHFC), EC 3.5.4.9
   H2O + 5,10-Methenyltetrahydrofolate ⇌ 10-Formyltetrahydrofolate + H+  (cytoplasm)
   Genes: HMPREF1407_RS03155 and HMPREF1407_RS03155
   Rhea 23703; KEGG R01655; MetaNetX MNXR101748

19. formyltetrahydrofolate deformylase (FTHFD), EC 3.5.1.10
   10-Formyltetrahydrofolate + H2O → Formate + H+ + 5,6,7,8-Tetrahydrofolate  (cytoplasm)
   Genes: WP_025454366.1 or HMPREF1407_RS01105
   MetaNetX MNXR2317

20. Methylenetetrahydrofolate Dehydrogenase (NADP) (MTHFD), EC 1.5.1.5
   5,10-Methylenetetrahydrofolate + NADP+ ⇌ 5,10-Methenyltetrahydrofolate + NADPH  (cytoplasm)
   Genes: HMPREF1407_RS03155 and HMPREF1407_RS03155
   Rhea 22815; KEGG R01220; MetaNetX MNXR101749

21. GTP 7, 8-8, 9-Dihydrolase (r0120), EC 3.5.4.16
   GTP + H2O → Formamidopyrimidine nucleoside triphosphate  (cytoplasm)
   Genes: HMPREF1407_RS07130
   MetaNetX MNXR2834

22. Formamidopyrimidine Nucleoside Triphosphate 7, 8-8, 9-Dihydrolase (r0775), EC 3.5.4.16
   Formamidopyrimidine nucleoside triphosphate + H2O → 2,5-Diaminopyrimidine nucleoside triphosphate + Formate + H+  (cytoplasm)
   Genes: HMPREF1407_RS07130
   MetaNetX MNXR85297

23. GTP 7, 8-8, 9-Dihydrolase (r0777), EC 3.5.4.16
   2,5-Diaminopyrimidine nucleoside triphosphate → 2,5-Diamino-6-(5-triphosphoryl-3,4-trihydroxy-2-oxopentyl)- amino-4-oxopyrimidine  (cytoplasm)
   Genes: HMPREF1407_RS07130
   MetaNetX MNXR74388

24. 2-Amino-4-Hydroxy-6- (Erythro-1, 2, 3-Trihydroxypropyl) Dihydropteridine Triphosphate 7, 8-8, 9-Dihydrolase (r0708), EC 3.5.4.16
   7,8-dihydroneopterin 3-triphosphate(4-) + H2O → 2,5-Diamino-6-(5-triphosphoryl-3,4-trihydroxy-2-oxopentyl)- amino-4-oxopyrimidine  (cytoplasm)
   Genes: HMPREF1407_RS07130
   MetaNetX MNXR74304

25. 5-Methyltetrahydrofolate:NAD+ Oxidoreductase / Ec:1.5.1.20 (r0792)
   5-Methyltetrahydrofolate + NAD+ ⇌ 2 H+ + 5,10-Methylenetetrahydrofolate + NADH  (cytoplasm)
   MetaNetX MNXR3644

Genes: WP_001944938.1, HMPREF1407_RS05340, 1159035.3.1416_22.peg, 1159035.3.1262_21.peg, 1159035.3.1413.peg, HMPREF1407_RS07385, 1159035.3.474_13.peg, 1159035.3.261_11_19.peg, 1159035.3.141_7.peg, 1159035.3.1546_7.peg, WP_001945301.1, WP_001943906.1, HMPREF1407_RS02140, HMPREF1407_RS00355, WP_001943947.1, WP_025454366.1, HMPREF1407_RS01105, 1159035.3.352.peg, HMPREF1407_RS03155, HMPREF1407_RS07130